Cardiolipin Biosynthesis CL(20:2(11Z,14Z)/20:2(11Z,14Z)/16:0/18:1(9Z)) (SMP0246627)

Organism: Homo sapiens
Category: Metabolite Pathway / Metabolic

Reactions among these elements
1. Dihydroxyacetone phosphate + NADH => Glycerol 3-phosphate + NAD; catalysed by Glycerol-3-phosphate dehydrogenase [NAD(+)], cytoplasmic (GPD1)
2. Eicosadienoyl-CoA + Glycerol 3-phosphate => Coenzyme A + LysoPA(20:2(11Z,14Z)/0:0); catalysed by Glycerol-3-phosphate acyltransferase (GPAM)
3. LysoPA(20:2(11Z,14Z)/0:0) + Eicosadienoyl-CoA => Coenzyme A + PA(20:2(11Z,14Z)/20:2(11Z,14Z)); catalysed by 1-Acyl-sn-glycerol-3-phosphate acyltransferase epsilon

Proteins
Glycerol-3-phosphate dehydrogenase [NAD(+)], cytoplasmic (GPD1, P21695); 1-Acyl-sn-glycerol-3-phosphate acyltransferase epsilon (AGPAT5, Q9NUQ2); Phosphatidate cytidylyltransferase 2 (CDS2, O95674); CDP-diacylglycerol--glycerol-3-phosphate 3-phosphatidyltransferase, mitochondrial (PGS1, Q32NB8); Phosphatidylglycerophosphatase and protein-tyrosine phosphatase 1 (PTPMT1, Q8WUK0); Cardiolipin synthase (CRLS1, Q9UJA2); Glycerol-3-phosphate acyltransferase

Genes in the diagram
GPAM

Metabolites
CDP-DG(16:0/18:1(9Z)); Coenzyme A; Cytidine monophosphate; Cytidine triphosphate; Dihydroxyacetone phosphate; Eicosadienoyl-CoA; Glycerol 3-phosphate; Hydrogen Ion; LysoPA(20:2(11Z,14Z)/0:0); NAD; NADH; PA(20:2(11Z,14Z)/20:2(11Z,14Z)); PG(16:0/16:0); Phosphate; Pyrophosphate; Water

Summary
Cardiolipin (CL) is an important component of the inner mitochondrial membrane where it constitutes about 20% of the total lipid composition. It is essential for the optimal function of numerous enzymes that are involved in mitochondrial energy metabolism (Wikipedia). Cardiolipin biosynthesis occurs mainly in the mitochondria, but there also exists an alternative synthesis route for CDP-diacylglycerol that takes place in the endoplasmic reticulum. This second route may supplement this pathway. All membrane-localized enzymes are coloured dark green in the image. First, dihydroxyacetone phosphate (or glycerone phosphate) from glycolysis is used by the cytosolic enzyme glycerol-3-phosphate dehydrogenase [NAD(+)] to synthesize sn-glycerol 3-phosphate. Second, the mitochondrial outer membrane enzyme glycerol-3-phosphate acyltransferase esterifies an acyl-group to the sn-1 position of sn-glycerol 3-phosphate to form 1-acyl-sn-glycerol 3-phosphate (lysophosphatidic acid or LPA). Third, the enzyme 1-acyl-sn-glycerol-3-phosphate acyltransferase converts LPA into phosphatidic acid (PA or 1,2-diacyl-sn-glycerol 3-phosphate) by esterifying an acyl-group to the sn-2 position of the glycerol backbone. PA is then transferred to the inner mitochondrial membrane to continue cardiolipin synthesis. Fourth, magnesium-dependent phosphatidate cytidylyltransferase catalyzes the conversion of PA into CDP-diacylglycerol. Fifth, CDP-diacylglycerol--glycerol-3-phosphate 3-phosphatidyltransferase synthesizes phosphatidylglycerophosphate (PGP). Sixth, phosphatidylglycerophosphatase and protein-tyrosine phosphatase dephosphorylates PGP to form phosphatidylglycerol (PG). Last, cardiolipin synthase catalyzes the synthesis of cardiolipin by transferring a phosphatidyl group from a second CDP-diacylglycerol to PG. It requires a divalent metal cation cofactor.

References
PMID 16678169, PMID 21173190, PMID 22409430, PMID 18238778, PMID 16460752, PMID 24549054, PMID 7772607, PMID 14702039, PMID 17974005